Arginine biosynthesis - Escherichia coli O55:H7 RM12579 (EPEC)
KEGG pathway elr00220
Organism: Escherichia coli O55:H7 RM12579 (EPEC) (Prokaryotes > Bacteria > Enterobacteria > Escherichia)
Derived from the reference map by orthology, which does not show that the pathway is active here.
Only part of this genome's gene assignments is listed here.
Class: Metabolism > Amino acid metabolism

[Ornithine biosynthesis, glutamate => ornithine (module M00028, complete in this genome)]
1. L-Glutamate => N-Acetyl-L-glutamate. Acetyl-CoA + L-Glutamate <=> CoA + N-Acetyl-L-glutamate (R00259, EC 2.3.1.1). Catalysed by amino-acid N-acetyltransferase: ECO55CA74_16540.
2. N-Acetyl-L-glutamate => N-Acetyl-L-glutamate 5-phosphate. ATP + N-Acetyl-L-glutamate <=> ADP + N-Acetyl-L-glutamate 5-phosphate (R02649, EC 2.7.2.8). Catalysed by acetylglutamate kinase: ECO55CA74_22880.
3. N-Acetyl-L-glutamate 5-phosphate => N-Acetyl-L-glutamate 5-semialdehyde. N-Acetyl-L-glutamate 5-semialdehyde + Orthophosphate + NADP+ <=> N-Acetyl-L-glutamate 5-phosphate + NADPH + H+ (R03443, EC 1.2.1.38). Catalysed by N-acetyl-gamma-glutamyl-phosphate reductase: argC (ECO55CA74_22875).
4. N-Acetyl-L-glutamate 5-semialdehyde => N-Acetylornithine. N-Acetylornithine + 2-Oxoglutarate <=> N-Acetyl-L-glutamate 5-semialdehyde + L-Glutamate (R02283, EC 2.6.1.11). Catalysed by acetylornithine/N-succinyldiaminopimelate aminotransferase: argD (ECO55CA74_19400).
5. N-Acetylornithine => L-Ornithine. N-Acetylornithine + H2O <=> Acetate + L-Ornithine (R00669, EC 3.5.1.16). Catalysed by acetylornithine deacetylase: ECO55CA74_22870.

[Arginine biosynthesis, ornithine => arginine (module M00844, complete in this genome)]
1. Carbamoyl phosphate + L-Ornithine => L-Citrulline. Carbamoyl phosphate + L-Ornithine <=> Orthophosphate + L-Citrulline (R01398, EC 2.1.3.3). Catalysed by ornithine carbamoyltransferase: ECO55CA74_24380.
2. L-Citrulline + L-Aspartate => N-(L-Arginino)succinate. ATP + L-Citrulline + L-Aspartate <=> AMP + Diphosphate + N-(L-Arginino)succinate (R01954, EC 6.3.4.5). Catalysed by argininosuccinate synthase: ECO55CA74_18590.
3. N-(L-Arginino)succinate => L-Arginine + Fumarate. N-(L-Arginino)succinate <=> Fumarate + L-Arginine (R01086, EC 4.3.2.1). Catalysed by argininosuccinate lyase: ECO55CA74_22885.

[Ornithine-ammonia cycle (module M00978, partly present)]
1. Ammonia => L-Glutamine. ATP + L-Glutamate + Ammonia <=> ADP + Orthophosphate + L-Glutamine (R00253, EC 6.3.1.2). Catalysed by glutamine synthetase: glnA (ECO55CA74_22365).
2. L-Glutamine => Carbamoyl phosphate. 2 ATP + L-Glutamine + HCO3- + H2O <=> 2 ADP + Orthophosphate + L-Glutamate + Carbamoyl phosphate (R00575, EC 6.3.5.5). Catalysed by carbamoyl-phosphate synthase large subunit: carB (ECO55CA74_00165); carbamoyl-phosphate synthase small subunit: ECO55CA74_00160.
3. Carbamoyl phosphate => L-Citrulline. Reaction R01398 (ECO55CA74_24380), as in step 1 of module M00844.
4. L-Citrulline => N-(L-Arginino)succinate. Reaction R01954 (ECO55CA74_18590), as in step 2 of module M00844.
5. N-(L-Arginino)succinate => L-Arginine. Reaction R01086 (ECO55CA74_22885), as in step 3 of module M00844.
6. L-Arginine => CO2 + Ammonia. Reaction R13308.

[Further reactions]
  N-Acetyl-L-citrulline => L-Citrulline. N-Acetyl-L-citrulline + H2O <=> Acetate + L-Citrulline (R09107, EC 3.5.1.16). Catalysed by acetylornithine deacetylase: ECO55CA74_22870.
  Ammonia <=> Carbamoyl phosphate. ATP + Ammonia + HCO3- <=> ADP + Carbamoyl phosphate + H2O (R00150, EC 2.7.2.2). Catalysed by carbamate kinase: ECO55CA74_02045, ECO55CA74_03130, ECO55CA74_16815.
  L-Glutamate <=> Ammonia. L-Glutamate + NADP+ + H2O <=> 2-Oxoglutarate + Ammonia + NADPH + H+ (R00248, EC 1.4.1.4). Catalysed by glutamate dehydrogenase (NADP+): ECO55CA74_10605.
  L-Glutamine => Ammonia. L-Glutamine + H2O <=> L-Glutamate + Ammonia (R00256, EC 3.5.1.2, 6.3.5.5). Catalysed by glutaminase: ECO55CA74_02915, ECO55CA74_09260; carbamoyl-phosphate synthase large subunit: carB; carbamoyl-phosphate synthase small subunit: ECO55CA74_00160.
  2-Oxoglutarate => L-Glutamate. L-Alanine + 2-Oxoglutarate <=> Pyruvate + L-Glutamate (R00258, EC 2.6.1.2). Catalysed by alanine-synthesizing transaminase: ECO55CA74_14005.
  2-Oxoglutarate => L-Glutamate. L-Aspartate + 2-Oxoglutarate <=> Oxaloacetate + L-Glutamate (R00355, EC 2.6.1.1). Catalysed by aspartate aminotransferase: ECO55CA74_05665.

[Modules complete in this genome]
  Ornithine biosynthesis, glutamate => ornithine (M00028)
  Arginine biosynthesis, ornithine => arginine (M00844)
